AGORA 1.03 Cedecea davisae DSM 4568: Lipopolysaccharide biosynthesis
Organism: Cedecea davisae DSM 4568
30 reactions and 23 genes.

reaction | equation | compartment | EC | gene rule | PMID
3-deoxy-D-manno-octulosonic-acid 8-phosphate synthease, reversible | D-Arabinose 5-phosphate + Water + Phosphoenolpyruvate <-> 3-Deoxy-D-manno-octulosonate 8-phosphate + hydrogenphosphate | cytosol | - | g.32230.CDS.2147 | -
3-deoxy-manno-octulosonate-8-phosphatase | Water + 3-Deoxy-D-manno-octulosonate 8-phosphate -> 3-Deoxy-D-manno-2-octulosonate + hydrogenphosphate | cytosol | 3.1.3.45 | g.32230.CDS.3156 | -
3-deoxy-manno-octulosonate cytidylyltransferase | CTP + 3-Deoxy-D-manno-2-octulosonate -> CMP-3-deoxy-D-manno-octulosonate + Diphosphate | cytosol | 2.7.7.38 | g.32230.CDS.1953 or g.32230.CDS.3 | -
3-deoxy-D-manno-octulosonic acid transferase | CMP-3-deoxy-D-manno-octulosonate + KDO-lipid IV(A) <-> CMP + proton + KDO(2)-lipid IV(A) | cytosol | - | g.32230.CDS.4119 | -
Endotoxin Synthesis (lauroyl transferase) | Dodecanoyl-ACP (n-C12:0ACP) + KDO(2)-lipid IV(A) -> acyl carrier protein + KDO(2)-lipid IV(A) with laurate | cytosol | 2.3.1.241 | g.32230.CDS.1315 or g.32230.CDS.2722 or g.32230.CDS.293 | -
Endotoxin Synthesis (myristoyl transferase) | KDO(2)-lipid IV(A) with laurate + Myristoyl-ACP (n-C14:0ACP) -> acyl carrier protein + KDO(2)-lipid (A) | cytosol | 2.3.1.243 | unknown gene | -
heptosyltransferase I (LPS core synthesis) | ADP-L-glycero-D-manno-heptose + KDO(2)-lipid (A) -> ADP + proton + heptosyl-kdo2-lipidA | cytosol | 2.4 | g.32230.CDS.4367 | -
heptosyltransferase II (LPS core synthesis) | ADP-L-glycero-D-manno-heptose + heptosyl-kdo2-lipidA -> ADP + proton + heptosyl-heptosyl-kdo2-lipidA | cytosol | 2 | g.32230.CDS.4267 | -
LPS heptose kinase I (LPS core synthesis) | ATP + heptosyl-heptosyl-kdo2-lipidA -> ADP + proton + phospho-heptosyl-heptosyl-kdo2-lipidA | cytosol | - | g.32230.CDS.4313 | -
heptosyltransferase III (LPS core synthesis) | ADP-L-glycero-D-manno-heptose + phospho-heptosyl-heptosyl-kdo2-lipidA -> ADP + proton + heptosyl-phospho-heptosyl-heptosyl-kdo2-lipidA | cytosol | - | g.32230.CDS.4102 | -
LPS heptose kinase II (LPS core synthesis) | ATP + heptosyl-phospho-heptosyl-heptosyl-kdo2-lipidA -> ADP + proton + phospho-heptosyl-phospho-heptosyl-heptosyl-kdo2-lipidA | cytosol | - | unknown gene | -
3-deoxy-D-manno-octulosonic acid transferase III (LPS core biosynthesis) | CMP-3-deoxy-D-manno-octulosonate + phospho-heptosyl-phospho-heptosyl-heptosyl-kdo2-lipidA -> CMP + proton + kdo-phospho-heptosyl-phospho-heptosyl-heptosyl-kdo2-lipidA | cytosol | - | unknown gene | -
rhamnosyltransferase I (LPS core biosynthesis) | dTDP-L-rhamnose + kdo-phospho-heptosyl-phospho-heptosyl-heptosyl-kdo2-lipidA -> dTDP + proton + inner core oligosaccharide lipid A (E coli) | cytosol | - | unknown gene | -
glucosyltransferase I (LPS core synthesis) | inner core oligosaccharide lipid A (E coli) + UDPglucose -> glucosyl-inner core oligosaccharide lipid A + proton + UDP | cytosol | - | g.32230.CDS.4465 | -
galactosyltransferase I (LPS core synthesis) | glucosyl-inner core oligosaccharide lipid A + UDPglucose -> galactosyl-glucosyl-inner core oligosaccharide lipid A + proton + UDP | cytosol | - | g.32230.CDS.4097 | -
glucosyltransferase II (LPS core synthesis) | galactosyl-glucosyl-inner core oligosaccharide lipid A + UDPglucose -> glucosyl-galactosyl-glucosyl-inner core oligosaccharide lipid A + proton + UDP | cytosol | - | g.32230.CDS.4422 | -
glucosyltransferase III (LPS core synthesis) | glucosyl-galactosyl-glucosyl-inner core oligosaccharide lipid A + UDPglucose -> glucosyl-glucosyl-galactosyl-glucosyl-inner core oligosaccharide lipid A + proton + UDP | cytosol | - | g.32230.CDS.4028 | -
heptosyltransferase IV (LPS core synthesis) | ADP-L-glycero-D-manno-heptose + glucosyl-glucosyl-galactosyl-glucosyl-inner core oligosaccharide lipid A -> ADP + core oligosaccharide lipid A + proton | cytosol | 2.4.1.56 | unknown gene | -
3-deoxy-D-manno-octulosonic acid transferase | CMP-3-deoxy-D-manno-octulosonate + 2,3,23-Tetrakis(beta-hydroxymyristoyl)-D-glucosaminyl-1,6-beta-D-glucosamine 1,4-bisphosphate -> CMP + proton + KDO-lipid IV(A) | cytosol | 2.4.99.12 | g.32230.CDS.4119 | -
sedoheptulose 7-phosphate isomerase (reversible) | Sedoheptulose 7-phosphate <-> D-Glycero-D-manno-heptose 7-phosphate | cytosol | - | unknown gene | -
D-glycero-D-manno-heptose 7-phosphate kinase | ATP + D-Glycero-D-manno-heptose 7-phosphate -> ADP + D-Glycero-D-manno-heptose 1,7-bisphosphate + proton | cytosol | - | unknown gene | -
D-glycero-D-manno-heptose 1,7-bisphosphate phosphatase | D-Glycero-D-manno-heptose 1,7-bisphosphate + Water -> D-Glycero-D-manno-heptose 1-phosphate + hydrogenphosphate | cytosol | - | g.32230.CDS.814 | -
D-glycero-D-manno-hepose 1-phosphate adenyltransferase | ATP + D-Glycero-D-manno-heptose 1-phosphate + proton -> ADP-D-glycero-D-manno-heptose + Diphosphate | cytosol | 2.7.7.70 | unknown gene | -
ADP-D-glycero-D-manno-heptose epimerase | ADP-D-glycero-D-manno-heptose -> ADP-L-glycero-D-manno-heptose | cytosol | 5.1.3.20 | g.32230.CDS.4341 | -
dTDP-4-dehydrorhamnose reductase, reversible | dTDP-4-dehydro-6-deoxy-L-mannose(2-) + proton + Nicotinamide adenine dinucleotide phosphate - reduced <-> dTDP-L-rhamnose + Nicotinamide adenine dinucleotide phosphate | cytosol | - | unknown gene | -
UDP-3-O-acetylglucosamine deacetylase | Water + UDP-3-O-(3-hydroxytetradecanoyl)-N-acetylglucosamine -> acetate + UDP-3-O-(3-hydroxytetradecanoyl)-D-glucosamine | cytosol | 3.5.1.108 | g.32230.CDS.491 | -
UDP-3-O-(3-hydroxymyristoyl)glucosamine acyltransferase | (R)-3-Hydroxytetradecanoyl-[acyl-carrier protein] + UDP-3-O-(3-hydroxytetradecanoyl)-D-glucosamine -> acyl carrier protein + proton + UDP-2,3-bis(3-hydroxytetradecanoyl)glucosamine | cytosol | 2.3.1.191 | g.32230.CDS.227 | -
Lipid A disaccaride synthase | 2,3-Bis(3-hydroxytetradecanoyl)-beta-D-glucosaminyl 1-phosphate + UDP-2,3-bis(3-hydroxytetradecanoyl)glucosamine -> proton + Lipid A Disaccharide + UDP | cytosol | 2.4.1.182 | g.32230.CDS.651 | -
Tetraacyldisaccharide 4kinase | ATP + Lipid A Disaccharide -> ADP + proton + 2,3,23-Tetrakis(beta-hydroxymyristoyl)-D-glucosaminyl-1,6-beta-D-glucosamine 1,4-bisphosphate | cytosol | 2.7.1.130 | g.32230.CDS.1815 | -
UDP-sugar hydrolase | Water + UDP-2,3-bis(3-hydroxytetradecanoyl)glucosamine -> 2 proton + 2,3-Bis(3-hydroxytetradecanoyl)-beta-D-glucosaminyl 1-phosphate + UMP | cytosol | 3.6.1.54 | g.32230.CDS.3024 | -